A KEGG organism pathway
Organism: Sinorhizobium meliloti RMO17 (Prokaryotes > Bacteria > Alphaproteobacteria > Sinorhizobium)
Projected from a reference pathway through KEGG orthologs, so not all of it need apply to this organism.

[Interactions and regulation (reference wiring, genes placed by orthology)]
- DU99_14660 [MMAB] activates Cob(II)alamin by binding.
- Cobamide coenzyme activates DU99_26290 [MUT].

[Genes]
- DU99_14660: cob(I)yrinic acid a c-diamide adenosyltransferase [K00798; EC 2.5.1.17]
- DU99_26290: methylmalonyl-CoA mutase [K01847; EC 5.4.99.2]
- DU99_10705: methionine synthase I [K00548; EC 2.1.1.13]
- DU99_10785: methyltetrahydrofolate:corrinoid methyltransferase [K00548; EC 2.1.1.13]
- DU99_16435: methionine synthase [K00548; EC 2.1.1.13]

Name of this pathway: Cobalamin transport and metabolism - Sinorhizobium meliloti RMO17
KEGG pathway smer04980
Class: Organismal Systems > Digestive system
